Generic genome-scale metabolic model of Homo sapiens (QuantitativeBiology/ai-hackathon-humangem): Glycosphingolipid metabolism
Organism: Homo sapiens
25 reactions and 60 genes.

reaction | equation | compartment | EC | gene rule | PMID
D-Glucosyl-N-acylsphingosine glucohydrolase | glucosylceramide pool + H2O => ceramide pool + glucose | lysosome | 3.2.1.45 | GBA1 or SAPCD1 | -
3beta-Hydroxyandrost-5-en-17-one 3-sulfate sulfohydrolase | dehydroepiandrosterone sulfate + H2O => dehydroepiandrosterone + H+ + sulfate | cytosol | 3.1.6.2 | STS | -
Sphingomyelin cholinephosphohydrolase | H2O + SM pool => ceramide pool + H+ + phosphocholine | lysosome | 3.1.4.12 | SMPD3 or SMPD2 or SMPD4 or SMPD1 or ENPP7 | -
beta-N-acetylhexosaminidase (globoside) | globoside + H2O => globotriaosylceramide + N-acetylgalactosamine | lysosome | 3.2.1.52 | HEXB or HEXD or HEXA | -
alpha-galactosidase (globotriaosylceramide) | globotriaosylceramide + H2O => galactose + LacCer pool | lysosome | 3.2.1.22 | GLA and PSAP | 8804427, 10838196
beta-galactosidase (GM1) | GM1 + H2O => galactose + GM2 | lysosome | 3.2.1.23 | LCT and GLB1L and GLB1 and TMPPE | -
GM2 ganglioside activator (GM2) | GM2 + GM2A => GM2A-GM2 | lysosome | - | GM2A | -
beta-N-acetylhexosaminidase (GM2A-GM2) | GM2A-GM2 + H2O => GM2A + GM3 + N-acetylgalactosamine | lysosome | 3.2.1.52 | HEXB or HEXD or HEXA | -
exo-alpha-sialidase (GM3) | GM3 + H2O => LacCer pool + N-acetylneuraminate | lysosome | 3.2.1.18 | NEU2 or NEU3 or NEU4 or NEU1 | -
Acylneuraminyl hydrolase | H2O + GM4 => D-galactosyl-N-acylsphingosine + H+ + N-acetylneuraminate | lysosome | 3.2.1.18 | NEU2 or NEU3 or NEU4 or NEU1 | -
3'-Phosphoadenylylsulfate:galactosylceramide 3'-sulfotransferase | D-galactosyl-N-acylsphingosine + PAPS => H+ + PAP + sulfatide | lysosome | 2.8.2.11 | GAL3ST1 | -
Sulfatide sulfohydrolase | H2O + sulfatide => D-galactosyl-N-acylsphingosine + H+ + sulfate | lysosome | 3.1.6.8 | ARSD or ARSA or ARSL | -
galactosylceramidase (D-galactosyl-N-acylsphingosine) | D-galactosyl-N-acylsphingosine + H2O => ceramide pool + glucose | lysosome | 3.2.1.46 | GALC | -
galactosylceramidase (psychosine) | H2O + psychosine => galactose + sphingosine | lysosome | 3.2.1.46 | GALC | 8281145
3'-Phosphoadenylylsulfate:galactosylsphingosine sulfotransferase | PAPS + psychosine <=> H+ + PAP + psychosine sulfate | cytosol | 2.8.2.11 | GAL3ST1 | 1330860, 1330860, 1330860, 1330860
UDP-alpha-D-galactose:N-acylsphingosine D-galactosyltransferase | ceramide pool + UDP-galactose => D-galactosyl-N-acylsphingosine + H+ + UDP | cytosol | 2.4.1.47 | UGT8 | 9125199, 423891, 423891, 423891, 9125199, 9125199
D-galactosyl-N-acylsphingosine to digalactosylceramide conversion | D-galactosyl-N-acylsphingosine + UDP-galactose => digalactosylceramide + H+ + UDP | cytosol | 2.4.1.- | GLT8D1 or B4GALT7 or B4GALT1 or B4GALT2 or A4GNT or B4GALT6 or GLT8D2 or B4GALT4 or GCNT7 or GBGT1 or B4GALT5 or B4GALT3 or B3GALT2 or B4GALNT2 or MGAT5B or B3GALT1 or B3GALT5 or B3GLCT or POFUT4 or GLT6D1 or B3GNT9 or ALG1L2 | 7930586, 7930586, 7930586
UDP-alpha-D-galactose:N-acylsphingosine D-galactosyltransferase | ceramide pool + UDP-galactose => D-galactosyl-N-acylsphingosine + H+ + UDP | Golgi apparatus | 2.4.1.47 | UGT8 | 9125199, 423891, 423891, 423891, 9125199, 9125199
D-galactosyl-N-acylsphingosine to digalactosylceramide conversion | D-galactosyl-N-acylsphingosine + UDP-galactose => digalactosylceramide + H+ + UDP | Golgi apparatus | 2.4.1.- | GLT8D1 or B4GALT7 or POMGNT1 or B4GALT1 or GALNT7 or B4GALT2 or A4GNT or B4GALT6 or PIGZ or GLT8D2 or B4GALT4 or GCNT7 or GBGT1 or B3GNT7 or B4GALT5 or B4GALT3 or B3GALT2 or STT3B or B4GALNT2 or B3GALT1 or POFUT3 or B4GALNT4 or B3GALT5 or FUT4 or POFUT4 or GLT6D1 or B3GNT9 or ALG1L2 | 7930586, 7930586, 7930586
UDP-alpha-D-galactose:N-acylsphingosine D-galactosyltransferase | ceramide pool + UDP-galactose => D-galactosyl-N-acylsphingosine + H+ + UDP | endoplasmic reticulum | 2.4.1.47 | UGT8 | 9125199, 423891, 423891, 423891, 9125199, 9125199
glucosylceramide pool to LacCer pool conversion | glucosylceramide pool + UDP-galactose => H+ + LacCer pool + UDP | cytosol | 2.4.1.- | GLT8D1 or B4GALT7 or B4GALT1 or B4GALT2 or A4GNT or B4GALT6 or GLT8D2 or B4GALT4 or GCNT7 or GBGT1 or B4GALT5 or B4GALT3 or B3GALT2 or B4GALNT2 or B3GALT1 or FUT9 or B3GNT3 or B4GALNT4 or B3GALT5 or FUT4 or POFUT4 or GLT6D1 or B3GNT9 or ALG1L2 | 11172001, 11172001, 11172001
N-Acylsphingosine Galactosyltransferase | ceramide pool + UDP-galactose => D-galactosyl-N-acylsphingosine + H+ + UDP | extracellular | 2.4.1.47 | - | 423891, 9125199
N-Acylsphingosine Galactosyltransferase | ceramide pool + UDP-galactose => D-galactosyl-N-acylsphingosine + H+ + UDP | nucleus | 2.4.1.47 | - | 423891, 9125199
Galactosylceramide Sulfotransferase | PAPS + psychosine => H+ + PAP + psychosine sulfate | Golgi apparatus | 2.8.2.11 | GAL3ST1 | 1330860
Galactosylceramide Sulfotransferase | LacCer pool + PAPS => lactosylceramide sulfate + PAP | Golgi apparatus | 2.8.2.11 | GAL3ST1 | 1330860

Genes: GBA1, SAPCD1, ARSD, ARSA, ARSL, GAL3ST1, GALC, STS, SMPD3, SMPD2, SMPD4, SMPD1, ENPP7, GLA, PSAP, HEXB, HEXD, HEXA, NEU2, NEU3, NEU4, NEU1, LCT, GLB1L, GLB1, TMPPE, GM2A, UGT8, GLT8D1, B4GALT7, B4GALT1, B4GALT2, A4GNT, B4GALT6, GLT8D2, B4GALT4, GCNT7, GBGT1, B4GALT5, B4GALT3, B3GALT2, B4GALNT2, MGAT5B, B3GALT1, B3GALT5, B3GLCT, POFUT4, GLT6D1, B3GNT9, ALG1L2, POMGNT1, GALNT7, PIGZ, B3GNT7, STT3B, POFUT3, B4GALNT4, FUT4, FUT9, B3GNT3